Glycolysis / Gluconeogenesis in Bacillus sp. bc15
Subsystem of Bacillus_sp._bc15_proteins_newids (pranjan77/syncom_tests), a genome-scale metabolic model of Bacillus sp. bc15. It holds 15 reactions and 9 genes.
The model file names no subsystems; reactions are grouped by the subsystem or pathway that their identifiers have in BiGG, VMH, KEGG or MetaCyc, so a group may be only a fragment of its pathway.

- H2O + Salicin 6-phosphate <-> 2-(Hydroxymethyl)phenol + D-Glucose 6-phosphate in the cytosol. 6-phospho-beta-glucosidase (EC 3.2.1.86), no gene assigned.
- D-Glucose 6-phosphate <-> D-Fructose 6-phosphate in the cytosol. Glucose-6-phosphate isomerase (EC 5.3.1.9), encoded by Bacillus_sp__bc15_BUA87_RS21885.
- D-Fructose 6-phosphate <-> Dihydroxyacetone + Glyceraldehyde 3-phosphate in the cytosol. Fructose 6-phosphate aldolase (EC 4.1.2), no gene assigned.
- D-Fructose 1,6-bisphosphate <-> Dihydroxyacetone phosphate + Glyceraldehyde 3-phosphate in the cytosol. Fructose-bisphosphate aldolase (EC 4.1.2.13), encoded by Bacillus_sp__bc15_BUA87_RS14715.
- Dihydroxyacetone phosphate <-> Glyceraldehyde 3-phosphate in the cytosol. Triose-phosphate isomerase (EC 5.3.1.1), encoded by Bacillus_sp__bc15_BUA87_RS22950.
- Glyceraldehyde 3-phosphate + NAD+ + Phosphate <-> 3-Phospho-D-glyceroyl phosphate + H+ + NADH in the cytosol. Glyceraldehyde-3-phosphate dehydrogenase (EC 1.2.1.12, 1.2.1.59), encoded by Bacillus_sp__bc15_BUA87_RS22960.
- 3-Phospho-D-glycerate + ATP <-> 3-Phospho-D-glyceroyl phosphate + ADP in the cytosol. Phosphoglycerate kinase (EC 2.7.2.3), encoded by Bacillus_sp__bc15_BUA87_RS22955.
- Beta D glucose 6 phosphate <-> D-Fructose 6-phosphate in the cytosol. Glucose 6 phosphate isomerase (EC 5.3.1.9), no gene assigned.
- ATP + D-Fructose 6-phosphate -> ADP + D-Fructose 1,6-bisphosphate + H+ in the cytosol. Phosphofructokinase (EC 2.7.1.11), encoded by Bacillus_sp__bc15_BUA87_RS18110.
- D-Fructose 1,6-bisphosphate + H+ + Phosphate -> D-Fructose 6-phosphate + Diphosphate in the cytosol. Phosphofructokinase (ppi-dependent (EC 2.7.1.90), no gene assigned.
- Alpha-D-glucose 6 phosphate <-> D-Fructose 6-phosphate in the cytosol. Glucose-6-phosphateisomerase,glycosome, no gene assigned.
- Ethanol + NADP+ <-> Acetaldehyde + H+ + NADPH in the cytosol. Alcohol dehydrogenase (ethanol, NADP) (EC 1.1.1.1, 1.1.1.184, 1.1.1.2, 1.1.1.21, 1.1.1.71), no gene assigned.
- Alpha D-glucose <-> D-Glucose in the cytosol. GalMr_2, encoded by Bacillus_sp__bc15_BUA87_RS25940.
- L-Lactate + NAD+ <-> H+ + NADH + Pyruvate in the cytosol. L-lactate dehydrogenase (EC 1.1.1.27), encoded by Bacillus_sp__bc15_BUA87_RS22400 or Bacillus_sp__bc15_BUA87_RS25025.
- D-Glucose 1-phosphate <-> Alpha-D-glucose 6 phosphate in the cytosol. Phosphoglucomutase (EC 5.4.2.2, 5.4.2.5), no gene assigned.

Genes: Bacillus_sp__bc15_BUA87_RS14715, Bacillus_sp__bc15_BUA87_RS22960, Bacillus_sp__bc15_BUA87_RS25940, Bacillus_sp__bc15_BUA87_RS22400, Bacillus_sp__bc15_BUA87_RS25025, Bacillus_sp__bc15_BUA87_RS18110, Bacillus_sp__bc15_BUA87_RS21885, Bacillus_sp__bc15_BUA87_RS22955, Bacillus_sp__bc15_BUA87_RS22950